Lactobacillus acidophilus DSM 20242 (Tjmoutinho/Lactobacillus): Starch and sucrose metabolism
Organism: Lactobacillus acidophilus DSM 20242
12 reactions and 12 genes.
The model file names no subsystems; reactions are grouped by the subsystem or pathway that their identifiers have in BiGG, VMH, KEGG or MetaCyc, so a group may be only a fragment of its pathway.

1. alpha,alpha-Trehalose:orthophosphate beta-D-glucosyltransferase (rxn01966_c), EC 2.4.1.64
   Phosphate + TRHL <=> D-Glucose + beta-D-Glucose 1-phosphate  (cytosol)
   Genes: 1226679_._3_._peg_._1472

2. Maltose:phosphate 1-beta-D-glucosyltransferase (rxn01132_c), EC 2.4.1.8
   Phosphate + Maltose <=> D-Glucose + beta-D-Glucose 1-phosphate  (cytosol)
   Genes: 1226679_._3_._peg_._1472

3. alpha,alpha-Trehalose-6-phosphate phosphoglucohydrolase (rxn00606_c), EC 3.2.1.122, 3.2.1.93
   H2O + Trehalose 6-phosphate <=> D-Glucose + D-glucose-6-phosphate  (cytosol)
   Genes: 1226679_._3_._peg_._614

4. Maltodextrin glucosidase (maltotriose) (rxn05746_c), EC 2.4.1.8, 3.2.1.20
   H2O + Amylotriose <=> D-Glucose + Maltose  (cytosol)
   Genes: 1226679_._3_._peg_._1474

5. maltose glucohydrolase (rxn00022_c), EC 3.2.1.20
   H2O + Maltose => 2 D-Glucose  (cytosol)
   Genes: 1226679_._3_._peg_._1474 or 1226679_._3_._peg_._1713

6. beta-D-Glucose 1-phosphate 1,6-phosphomutase (rxn01967_c), EC 5.4.2.6
   beta-D-Glucose 1-phosphate <=> beta-D-Glucose 6-phosphate  (cytosol)
   Genes: 1226679_._3_._peg_._1471 or 1226679_._3_._peg_._1471

7. cellobiose glucohydrolase (rxn00020_c), EC 3.2.1.21
   H2O + CELB => 2 beta-D-Glucose  (cytosol)
   Genes: 1226679_._3_._peg_._494

8. Maltose-6'-phosphate 6-phosphoglucohydrolase (rxn00607_c), EC 3.2.1.122
   H2O + maltose-6-phosphate => D-Glucose + D-glucose-6-phosphate  (cytosol)
   Genes: 1226679_._3_._peg_._1289

9. cellobiose glucohydrolase (rxn00222_c), EC 3.2.1.21, 3.2.1.74
   H2O + CELB => 2 D-Glucose  (cytosol)
   Genes: 1226679_._3_._peg_._494

10. sucrose:phosphate alpha-D-glucosyltransferase (rxn00577_c), EC 2.4.1.7
   Phosphate + Sucrose <=> D-Fructose + Glucose-1-phosphate  (cytosol)
   Genes: 1226679_._3_._peg_._1057 or 1226679_._3_._peg_._128

11. ATP:alpha-D-glucose-1-phosphate adenylyltransferase (rxn00695_c), EC 2.7.7.27
   ATP + Glucose-1-phosphate <=> PPi + ADPglucose  (cytosol)
   Genes: 1226679_._3_._peg_._294 and 1226679_._3_._peg_._295

12. 3-phospho-D-glyceroyl-phosphate:alpha-D-glucose-1-phosphate 6-phosphotransferase (rxn01215_c), EC 2.7.1.106
   H+ + Glucose-1-phosphate + 1,3-Bisphospho-D-glycerate <=> 3-Phosphoglycerate + alpha-D-glucose-1,6-biphosphate  (cytosol)
   Genes: 1226679_._3_._peg_._559

Genes: 1226679_._3_._peg_._1474, 1226679_._3_._peg_._1713, 1226679_._3_._peg_._294, 1226679_._3_._peg_._295, 1226679_._3_._peg_._1472, 1226679_._3_._peg_._494, 1226679_._3_._peg_._559, 1226679_._3_._peg_._1471, 1226679_._3_._peg_._614, 1226679_._3_._peg_._1289, 1226679_._3_._peg_._1057, 1226679_._3_._peg_._128